Sulfur metabolism in Prevotella copri CB7, DSM 18205
Subsystem of AGORA 1.03 Prevotella copri CB7, DSM 18205, a genome-scale metabolic model of Prevotella copri CB7, DSM 18205. It holds 3 reactions and 4 genes.

reaction | equation | compartment | EC | gene rule | PMID
Adenosine phosphosulfate reductase (Menaquinol) | Menaquinol 8 + Phosphoadenosine phosphosulfate => 2 proton + Menaquinone 8 + adenosine 3,5-bismonophosphate(4-) + Sulfite | cytosol | - | 537011.5.peg.2414 or 537011.5.peg.3288 | -
AMP,sulfite:thioredoxin-disulfide oxidoreductase(adenosine-5-phosphosulfate-forming) | Water + Phosphoadenosine phosphosulfate + Reduced thioredoxin => AMP + 2 proton + hydrogenphosphate + Sulfite + Oxidized thioredoxin | cytosol | - | 537011.5.peg.2414 or 537011.5.peg.3288 | -
Thioredoxin reductase (EC 1.8.1.9) | proton + Nicotinamide adenine dinucleotide phosphate - reduced + Oxidized thioredoxin <=> Nicotinamide adenine dinucleotide phosphate + Reduced thioredoxin | cytosol | - | 537011.5.peg.2480 or 537011.5.peg.3098 | -

Genes: 537011.5.peg.2414, 537011.5.peg.3288, 537011.5.peg.2480, 537011.5.peg.3098